A KEGG organism pathway
Organism: Bacillus velezensis CAU B946 (Prokaryotes > Bacteria > Bacilli > Bacillus)
The steps and any description are KEGG's general ones. This genome's genes are matched to them by orthology.

Reaction sequence 1
Step 1: D-Ribulose 5-phosphate + Formaldehyde <=> D-arabino-Hex-3-ulose 6-phosphate (R05338, EC 4.1.2.43). Catalysed by 3-hexulose-6-phosphate synthase: hxlA (BACAU_0303).
Step 2: D-arabino-Hex-3-ulose 6-phosphate <=> D-Fructose 6-phosphate (R05339, EC 5.3.1.27). Catalysed by 6-phospho-3-hexuloisomerase: hxlB (BACAU_0302).
Step 3: D-Fructose 6-phosphate => D-Fructose 1,6-bisphosphate. ATP + D-Fructose 6-phosphate <=> ADP + D-Fructose 1,6-bisphosphate (R00756, EC 2.7.1.11). Catalysed by 6-phosphofructokinase 1: pfkA (BACAU_2641).
Step 4: D-Fructose 1,6-bisphosphate <=> D-Glyceraldehyde 3-phosphate. D-Fructose 1,6-bisphosphate <=> Glycerone phosphate + D-Glyceraldehyde 3-phosphate (R01068, EC 4.1.2.13). Catalysed by fructose-bisphosphate aldolase, class II: fbaA (BACAU_3462).

Reaction sequence 2
Step 1: 3-Phospho-D-glycerate => 3-Phosphonooxypyruvate. 3-Phospho-D-glycerate + NAD+ <=> 3-Phosphonooxypyruvate + NADH + H+ (R01513, EC 1.1.1.95). Catalysed by D-3-phosphoglycerate dehydrogenase / 2-oxoglutarate reductase: yoaD (BACAU_1876), serA (BACAU_2131).
Step 2: 3-Phosphonooxypyruvate => O-Phospho-L-serine. O-Phospho-L-serine + 2-Oxoglutarate <=> 3-Phosphonooxypyruvate + L-Glutamate (R04173, EC 2.6.1.52). Catalysed by phosphoserine aminotransferase: serC (BACAU_0987).
Step 3: O-Phospho-L-serine => L-Serine. O-Phospho-L-serine + H2O <=> L-Serine + Orthophosphate (R00582, EC 3.1.3.3). Catalysed by phosphoserine phosphatase: ysaA (BACAU_2615).

Further reactions
* Glycine => L-Serine. 5,10-Methylenetetrahydrofolate + Glycine + H2O <=> Tetrahydrofolate + L-Serine (R00945, EC 2.1.2.1). Catalysed by glycine hydroxymethyltransferase: glyA (BACAU_3440).
* 2-Phospho-D-glycerate <=> Phosphoenolpyruvate. 2-Phospho-D-glycerate <=> Phosphoenolpyruvate + H2O (R00658, EC 4.2.1.11). Catalysed by enolase 1/2/3: eno (BACAU_3152).
* Oxaloacetate => (S)-Malate. (S)-Malate + NAD+ <=> Oxaloacetate + NADH + H+ (R00342, EC 1.1.1.37). Catalysed by malate dehydrogenase: mdh (BACAU_2633).
* Acetate <=> Acetyl phosphate. ATP + Acetate <=> ADP + Acetyl phosphate (R00315, EC 2.7.2.1). Catalysed by acetate kinase: ackA (BACAU_2658).
* Acetyl phosphate <=> Acetyl-CoA. Acetyl-CoA + Orthophosphate <=> CoA + Acetyl phosphate (R00230, EC 2.3.1.8). Catalysed by phosphate acetyltransferase: eutD (BACAU_3514).
* Acetate <=> Acetyl-CoA. ATP + Acetate + CoA <=> AMP + Diphosphate + Acetyl-CoA (R00235, EC 6.2.1.1). Catalysed by acetyl-CoA synthetase: acsA1 (BACAU_2667), acsA3 (BACAU_2696).
* (2R)-3-Sulfolactate => 3-Sulfopyruvate. (2R)-3-Sulfolactate + NAD+ <=> 3-Sulfopyruvate + NADH + H+ (R07136, EC 1.1.1.37). Catalysed by malate dehydrogenase: mdh.
* D-Fructose 1,6-bisphosphate => D-Fructose 6-phosphate. D-Fructose 1,6-bisphosphate + H2O <=> D-Fructose 6-phosphate + Orthophosphate (R00762, EC 3.1.3.11). Catalysed by fructose-1,6-bisphosphatase II: glpX (BACAU_3459); fructose-1,6-bisphosphatase III: fbp (BACAU_3714).
* L-Serine => 5,10-Methylenetetrahydromethanopterin. L-Serine + 5,6,7,8-Tetrahydromethanopterin <=> 5,10-Methylenetetrahydromethanopterin + Glycine + H2O (R09099, EC 2.1.2.1). Catalysed by glycine hydroxymethyltransferase: glyA.
* 2-Phospho-D-glycerate <=> 3-Phospho-D-glycerate (R01518, EC 5.4.2.12). Catalysed by 2,3-bisphosphoglycerate-independent phosphoglycerate mutase: pgm2 (BACAU_3153).
* Formate => CO2. Formate + NAD+ <=> H+ + CO2 + NADH (R00519, EC 1.17.1.9). Catalysed by formate dehydrogenase major subunit: yjgC (BACAU_1178), yrhE (BACAU_2446).
* S-(Hydroxymethyl)glutathione => S-Formylglutathione. S-(Hydroxymethyl)glutathione + NAD+ <=> S-Formylglutathione + NADH + H+ (R06983, EC 1.1.1.284). Catalysed by S-(hydroxymethyl)glutathione dehydrogenase / alcohol dehydrogenase: adhB1 (BACAU_0296), adhB3 (BACAU_0505).

The pathway described above: Methane metabolism - Bacillus velezensis CAU B946
KEGG pathway baq00680
Class: Metabolism > Energy metabolism

Modules complete in this genome
* Serine biosynthesis, glycerate-3P => serine (M00020)
* Formaldehyde assimilation, ribulose monophosphate pathway (M00345)
